Cardiolipin Biosynthesis CL(11:0/i-20:0/21:0/22:0) (SMP0188797)

Organism: Homo sapiens
Category: Metabolite Pathway / Metabolic

Summary:
Cardiolipin (CL) is an important component of the inner mitochondrial membrane where it constitutes about 20% of the total lipid composition. It is essential for the optimal function of numerous enzymes that are involved in mitochondrial energy metabolism (Wikipedia). Cardiolipin biosynthesis occurs mainly in the mitochondria, but there also exists an alternative synthesis route for CDP-diacylglycerol that takes place in the endoplasmic reticulum. This second route may supplement this pathway. All membrane-localized enzymes are coloured dark green in the image. First, dihydroxyacetone phosphate (or glycerone phosphate) from glycolysis is used by the cytosolic enzyme glycerol-3-phosphate dehydrogenase [NAD(+)] to synthesize sn-glycerol 3-phosphate. Second, the mitochondrial outer membrane enzyme glycerol-3-phosphate acyltransferase esterifies an acyl-group to the sn-1 position of sn-glycerol 3-phosphate to form 1-acyl-sn-glycerol 3-phosphate (lysophosphatidic acid or LPA). Third, the enzyme 1-acyl-sn-glycerol-3-phosphate acyltransferase converts LPA into phosphatidic acid (PA or 1,2-diacyl-sn-glycerol 3-phosphate) by esterifying an acyl-group to the sn-2 position of the glycerol backbone. PA is then transferred to the inner mitochondrial membrane to continue cardiolipin synthesis. Fourth, magnesium-dependent phosphatidate cytidylyltransferase catalyzes the conversion of PA into CDP-diacylglycerol. Fifth, CDP-diacylglycerol--glycerol-3-phosphate 3-phosphatidyltransferase synthesizes phosphatidylglycerophosphate (PGP). Sixth, phosphatidylglycerophosphatase and protein-tyrosine phosphatase dephosphorylates PGP to form phosphatidylglycerol (PG). Last, cardiolipin synthase catalyzes the synthesis of cardiolipin by transferring a phosphatidyl group from a second CDP-diacylglycerol to PG. It requires a divalent metal cation cofactor.

References:
PMID 16678169, PMID 21173190, PMID 22409430, PMID 18238778, PMID 16460752, PMID 24549054, PMID 7772607, PMID 14702039, PMID 17974005